AGORA2 Streptococcus pneumoniae 2009: Cholesterol metabolism
Organism: Streptococcus pneumoniae 2009
3 reactions and 2 genes.

1. Dimethylallyltranstransferase (DMATT), EC 2.5.1.1
   Dimethylallyl diphosphate + Isopentenyl diphosphate → Geranyl diphosphate + Diphosphate  (cytosol)
   Genes: unknown genes and D058_RS14215 and unknown gene

2. Geranyltranstransferase (GRTT), EC 2.5.1.10
   Geranyl diphosphate + Isopentenyl diphosphate → Farnesyl diphosphate + Diphosphate  (cytosol)
   Genes: unknown gene and D058_RS14215 and unknown genes

3. Farnesyltranstransferase (Trans, Trans, Cis-Geranylgeranyl Diphosphate-Generating) (FT), EC 2.5.1.-
   Farnesyl diphosphate + Isopentenyl diphosphate → Diphosphate + trans,trans,cis-Geranylgeranyl diphosphate  (cytosol)
   Genes: D058_RS13315

Genes: D058_RS14215, D058_RS13315